One subsystem of Path2Models BMID000000140631, a genome-scale metabolic model of Blattabacterium sp. subsp. Periplaneta americana (strain BPLAN): 6 reactions and 4 genes.
The model assigns no subsystems; reactions are grouped by the KEGG pathway of their KEGG reaction, so a group may be only a fragment of its pathway. Arrows are two-way because the pipeline did not curate directions.

1. O3-acetyl-L-serine:hydrogen-sulfide 2-amino-2-carboxyethyltransferase, EC 2.5.1.47, 2.5.1.49, 2.5.1.65, 4.2.99.8
   acetate + L-cysteine zwitterion <=> O-acetyl-L-serine zwitterion + hydrogen sulfide  (intracellular)
   Genes: BPLAN_361
   KEGG R00897

2. acetyl-CoA:L-serine O-acetyltransferase, EC 2.3.1.30
   CoA + O-acetyl-L-serine zwitterion <=> acetyl-CoA(4-) + L-serine  (intracellular)
   Genes: BPLAN_362
   KEGG R00586

3. hydrogen-sulfide:NADP+ oxidoreductase, EC 1.8.1.2, 1.8.2.2
   3 H2O + 3 NADP(+) + hydrogen sulfide <=> 3 H(+) + 3 NADPH + HSO(3)(-)  (intracellular)
   Genes: BPLAN_359
   KEGG R00858

4. adenosine 3',5'-bisphosphate,sulfite:oxidized-thioredoxin oxidoreductase (3'-phosphoadenosine-5'-phosphosulfate -forming), EC 1.8.4.8
   H(+) + thioredoxin disulfide + adenosine 3',5'-bisphosphate + HSO(3)(-) <=> thioredoxin + 3'-phosphoadenosine-5'-phosphosulfate  (intracellular)
   Genes: BPLAN_364
   KEGG R02021

5. Hydrogen-sulfide:ferredoxin oxidoreductase, EC 1.8.7.1
   8 H(+) + 3 reduced ferredoxin + HSO(3)(-) <=> 3 oxidized ferredoxin + 3 H2O + hydrogen sulfide  (intracellular)
   Genes: BPLAN_359
   KEGG R00859

6. hydrogen-sulfide:acceptor oxidoreductase, EC 1.8.99.1
   3 H2O + hydrogen sulfide + an oxidized electron acceptor <=> 6 H(+) + AH2 + HSO(3)(-)  (intracellular)
   Genes: BPLAN_359
   KEGG R00861

Subsystem: Sulfur metabolism